One subsystem of OptFlux repository model iSB619, a genome-scale metabolic model of Staphylococcus aureus subsp. aureus N315: 13 reactions and 3 genes.

- ATP + Dihydroxyacetone => ADP + Dihydroxyacetone phosphate + H+ in the cytosol. dihydroxyacetone kinase (EC 2.7.1.29), encoded by SA0605.
- H2O + 1D-myo-Inositol 1-phosphate => myo-Inositol + Phosphate in the cytosol. myo-inositol 1-phosphatase (EC 3.1.3.25), encoded by SA0958.
- 0.013 Fatty acid (Iso-C14:0) + 0.15 Fatty acid (Iso-C17:0) + 0.35 Fatty acid (Anteiso-C17:0) + 0.186 Fatty Acid (Anteiso-C19:0) + 0.063 Fatty Acid (C20:0) + 0.169 Fatty acid (Iso-C15:0) + 0.792 Fatty acid (Anteiso-C15:0) + 0.033 Fatty acid (iso-C16:0) + Glycerol 3-phosphate + 0.024 Hexadecanoate (n-C16:0) + 0.116 octadecanoate (n-C18:0) + 0.004 tetradecanoate (n-C14:0) => 0.02 phosphatidate (Saureus) in the cytosol. Phosphatidic acid synthase (Saureus), no gene assigned.
- CTP + H+ + 0.02 phosphatidate (Saureus) <=> 0.02 CDPdiacylglycerol (Saureus) + Diphosphate in the cytosol. CDP-Diacylglycerol synthetase (Saureus) (EC 2.7.7.41), encoded by SA1104.
- 0.02 CDPdiacylglycerol (Saureus) + H2O => CMP + 2 H+ + 0.02 phosphatidate (Saureus) in the cytosol. CDP-Diacylglycerol pyrophostatase (Saureus) (EC 3.6.1.26), no gene assigned.
- L-Alanine + 0.02 CDPdiacylglycerol (Saureus) <=> CMP + H+ + 0.02 Phosphatidylalanine_SA2 in the cytosol. Phosphatidylalanine Synthase (SA) 2, no gene assigned.
- 0.02 CDPdiacylglycerol (Saureus) + Glycine <=> CMP + H+ + 0.02 Phosphatidylglycine_SA2 in the cytosol. Phosphatidylglycine Synthase (SA) 2, no gene assigned.
- 0.02 CDPdiacylglycerol (Saureus) + L-Leucine <=> CMP + H+ + 0.02 Phosphatidylleucine_SA2 in the cytosol. Phosphatidylleucine Synthase (SA) 2, no gene assigned.
- 0.02 CDPdiacylglycerol (Saureus) + L-Lysine <=> CMP + H+ + 0.02 Phosphatidyllysine_SA2 in the cytosol. Phosphatidyllysine Synthase (SA) 2, no gene assigned.
- 0.02 CDPdiacylglycerol (Saureus) + L-Serine <=> CMP + H+ + 0.02 phosphatidylserine (Saureus) in the cytosol. Phosphatidylserine syntase (Saureus) (EC 2.7.8.8), no gene assigned.
- H+ + 0.02 phosphatidylserine (Saureus) => CO2 + 0.02 Phosphatidylethanolamine (Saureus) in the cytosol. Phosphatidylserine decarboxylase (Saureus) (EC 4.1.1.65), no gene assigned.
- 1,2-Daicylglycerol (Saureus) + 50 UDPglucose => 3-D-Glucosyl-1,2-diacylglycerol + 50 UDP in the cytosol. UDPglucose:1,2-diacylglycerol 3-D-glucosyltransferase (EC 2.4.1.157), no gene assigned.
- 3-D-Glucosyl-1,2-diacylglycerol + 50 UDPglucose => Diglucosyl-diacylglycerol (SA) 2 + 50 UDP in the cytosol. UDPglucose:3g12dgr 3-D-glucosyltransferase 2, no gene assigned.

Genes: SA1104, SA0605, SA0958

Subsystem: Lipid & Cell Wall Metabolism